One subsystem of output_orthofinder_from_LF82 (PaulineGHG/aucomana), a genome-scale metabolic model of an organism or community that the file does not name: 4 reactions and 5 genes.

- a (3R)-3-hydroxytetradecanoyl-[acp] + UDP-3-O-(3-hydroxymyristoyl)-α-D-glucosamine -> UDP-2-N,3-O-bis[(3R)-3-hydroxytetradecanoyl]-α-D-glucosamine + a soluble [acyl-carrier protein] + H+ in the cytosol. UDP-3-O-[3-hydroxymyristoyl] glucosamine N-acyltransferase, encoded by ECIAI1_0179 and ECIAI1_1936.
- lipid X (E. coli) + UDP-2-N,3-O-bis[(3R)-3-hydroxytetradecanoyl]-α-D-glucosamine -> H+ + lipid A disaccharide (E. coli) + UDP in the cytosol. Lipid-A-disaccharide synthase, encoded by ECIAI1_0182.
- lipid A disaccharide (E. coli) + ATP -> H+ + lipid IVA (E. coli) + ADP in the cytosol. Tetraacyldisaccharide 4'-kinase, encoded by ECIAI1_0956.
- H2O + UDP-2-N,3-O-bis[(3R)-3-hydroxytetradecanoyl]-α-D-glucosamine -> 2 H+ + lipid X (E. coli) + UMP in the cytosol. UDP-2,3-diacylglucosamine hydrolase, encoded by ECIAI1_0526.

Subsystem: lipid IVA biosynthesis